A KEGG organism pathway
Organism: Corynebacterium fournieri (Prokaryotes > Bacteria > Actinomycetota > Corynebacterium)
Derived from the reference map by orthology, which does not show that the pathway is active here.

## Reaction sequence 1
Step 1: L-Glutamyl-tRNA(Glu) => (S)-4-Amino-5-oxopentanoate. L-Glutamyl-tRNA(Glu) + NADPH + H+ <=> (S)-4-Amino-5-oxopentanoate + tRNA(Glu) + NADP+ (R04109, EC 1.2.1.70). Catalysed by glutamyl-tRNA reductase: hemA (CFOUR_01120).
Step 2: (S)-4-Amino-5-oxopentanoate => 5-Aminolevulinate. 5-Aminolevulinate <=> (S)-4-Amino-5-oxopentanoate (R02272, EC 5.4.3.8). Catalysed by glutamate-1-semialdehyde 2,1-aminomutase: hemL (CFOUR_01175).
Step 3: 5-Aminolevulinate => Porphobilinogen. 2 5-Aminolevulinate <=> Porphobilinogen + 2 H2O (R00036, EC 4.2.1.24). Catalysed by porphobilinogen synthase: hemB (CFOUR_01135).
Step 4: Porphobilinogen => Hydroxymethylbilane. 4 Porphobilinogen + H2O <=> Hydroxymethylbilane + 4 Ammonia (R00084, EC 2.5.1.61). Catalysed by hydroxymethylbilane synthase: hemC (CFOUR_01125).
Step 5: Hydroxymethylbilane => Uroporphyrinogen III. Hydroxymethylbilane <=> Uroporphyrinogen III + H2O (R03165, EC 4.2.1.75). Catalysed by uroporphyrinogen III methyltransferase / synthase: nasF (CFOUR_01130).
Step 6: Uroporphyrinogen III => Coproporphyrinogen III. Uroporphyrinogen III <=> Coproporphyrinogen III + 4 CO2 (R03197, EC 4.1.1.37). Catalysed by uroporphyrinogen decarboxylase: hemE (CFOUR_01155).
Step 7: Coproporphyrinogen III => Coproporphyrin III. Coproporphyrinogen III + 3 Oxygen <=> Coproporphyrin III + 3 Hydrogen peroxide (R04178, EC 1.3.3.15). Catalysed by protoporphyrinogen/coproporphyrinogen III oxidase: hemY (CFOUR_01160).
Step 8: Coproporphyrin III => Fe-coproporphyrin III. Fe-coproporphyrin III + 2 H+ <=> Coproporphyrin III + Fe2+ (R11329, EC 4.99.1.9). Catalysed by protoporphyrin/coproporphyrin ferrochelatase: hemH (CFOUR_05920).
Step 9: Fe-coproporphyrin III => Heme. Fe-coproporphyrin III + 2 Hydrogen peroxide <=> Heme + 2 CO2 + 4 H2O (R11522, EC 1.3.98.5). Catalysed by hydrogen peroxide-dependent heme synthase: CFOUR_06515.

## Reaction sequence 2 (genes listed for only part of it)
Step 1: GTP => Formamidopyrimidine nucleoside triphosphate. GTP + H2O <=> Formamidopyrimidine nucleoside triphosphate (R00428, EC 3.5.4.16). Catalysed by GTP cyclohydrolase IA: folE (CFOUR_09570).
Step 2: Formamidopyrimidine nucleoside triphosphate => 2,5-Diaminopyrimidine nucleoside triphosphate. Formamidopyrimidine nucleoside triphosphate + H2O <=> 2,5-Diaminopyrimidine nucleoside triphosphate + Formate (R05046, EC 3.5.4.16). Catalysed by GTP cyclohydrolase IA: folE.
Step 3: 2,5-Diaminopyrimidine nucleoside triphosphate <=> 2,5-Diamino-6-(5'-triphosphoryl-3',4'-trihydroxy-2'-oxopentyl)-amino-4-oxopyrimidine (R05048, EC 3.5.4.16). Catalysed by GTP cyclohydrolase IA: folE.
Step 4: 2,5-Diamino-6-(5'-triphosphoryl-3',4'-trihydroxy-2'-oxopentyl)-amino-4-oxopyrimidine => 7,8-Dihydroneopterin 3'-triphosphate. 7,8-Dihydroneopterin 3'-triphosphate + H2O <=> 2,5-Diamino-6-(5'-triphosphoryl-3',4'-trihydroxy-2'-oxopentyl)-amino-4-oxopyrimidine (R04639, EC 3.5.4.16). Catalysed by GTP cyclohydrolase IA: folE.
Step 5: 7,8-Dihydroneopterin 3'-triphosphate => Dihydroneopterin phosphate. Reaction R04638. No gene is listed for this step.
Step 6: Dihydroneopterin phosphate => 7,8-Dihydroneopterin. Reaction R04621. No gene is listed for this step.
* Alternative to steps 5-6: 7,8-Dihydroneopterin 3'-triphosphate => 7,8-Dihydroneopterin. 7,8-Dihydroneopterin 3'-triphosphate + 3 H2O <=> 7,8-Dihydroneopterin + 3 Orthophosphate (R04620, EC 3.1.3.1). Catalysed by alkaline phosphatase D: pld1 (CFOUR_00595), pld2 (CFOUR_05095).
Step 7: 7,8-Dihydroneopterin => 6-(Hydroxymethyl)-7,8-dihydropterin. 7,8-Dihydroneopterin <=> Glycolaldehyde + 6-(Hydroxymethyl)-7,8-dihydropterin (R03504, EC 4.1.2.25). Catalysed by 7,8-dihydroneopterin aldolase/epimerase/oxygenase: folB (CFOUR_09560).
Step 8: 6-(Hydroxymethyl)-7,8-dihydropterin => 6-Hydroxymethyl-7,8-dihydropterin diphosphate. ATP + 6-(Hydroxymethyl)-7,8-dihydropterin <=> AMP + 6-Hydroxymethyl-7,8-dihydropterin diphosphate (R03503, EC 2.7.6.3). Catalysed by 2-amino-4-hydroxy-6-hydroxymethyldihydropteridine diphosphokinase: folK (CFOUR_09555).
Step 9: From the product of step 7: 6-(Hydroxymethyl)-7,8-dihydropterin => Dihydropteroate. 6-(Hydroxymethyl)-7,8-dihydropterin + 4-Aminobenzoate <=> Dihydropteroate + H2O (R03066, EC 2.5.1.15). Catalysed by dihydropteroate synthase: folP2 (CFOUR_09565).
Step 10: From the product of step 8: 6-Hydroxymethyl-7,8-dihydropterin diphosphate => Dihydropteroate. 6-Hydroxymethyl-7,8-dihydropterin diphosphate + 4-Aminobenzoate <=> Diphosphate + Dihydropteroate (R03067, EC 2.5.1.15). Catalysed by dihydropteroate synthase: folP2.
Step 11: Dihydropteroate => Dihydrofolate. ATP + Dihydropteroate + L-Glutamate <=> ADP + Orthophosphate + Dihydrofolate (R02237, EC 6.3.2.12, 6.3.2.17). Catalysed by dihydrofolate synthase / folylpolyglutamate synthase: fgs (CFOUR_08660).
Step 12: Dihydrofolate <=> Tetrahydrofolate. Tetrahydrofolate + NAD+ <=> Dihydrofolate + NADH + H+ (R00936, EC 1.5.1.3). Catalysed by dihydrofolate reductase: folA (CFOUR_03200). Alternatively: Tetrahydrofolate + NADP+ <=> Dihydrofolate + NADPH + H+ (R00939, EC 1.5.1.3). Catalysed by dihydrofolate reductase: folA.

## Reaction sequence 3
Step 1: Pantothenate => D-4'-Phosphopantothenate. ATP + Pantothenate <=> ADP + D-4'-Phosphopantothenate (R03018, EC 2.7.1.33). Catalysed by type I pantothenate kinase: coaA (CFOUR_03955).
Step 2: D-4'-Phosphopantothenate => (R)-4'-Phosphopantothenoyl-L-cysteine. CTP + D-4'-Phosphopantothenate + L-Cysteine <=> CMP + Diphosphate + (R)-4'-Phosphopantothenoyl-L-cysteine (R04231, EC 6.3.2.5). Catalysed by phosphopantothenoylcysteine decarboxylase / phosphopantothenate---cysteine ligase: coaBC (CFOUR_06195).
Step 3: (R)-4'-Phosphopantothenoyl-L-cysteine => Pantetheine 4'-phosphate. (R)-4'-Phosphopantothenoyl-L-cysteine <=> Pantetheine 4'-phosphate + CO2 (R03269, EC 4.1.1.36). Catalysed by phosphopantothenoylcysteine decarboxylase / phosphopantothenate---cysteine ligase: coaBC.
Step 4: Pantetheine 4'-phosphate => Dephospho-CoA. ATP + Pantetheine 4'-phosphate <=> Diphosphate + Dephospho-CoA (R03035, EC 2.7.7.3). Catalysed by pantetheine-phosphate adenylyltransferase: coaD (CFOUR_05185).
Step 5: Dephospho-CoA => CoA. ATP + Dephospho-CoA <=> ADP + CoA (R00130, EC 2.7.1.24). Catalysed by dephospho-CoA kinase: coaE (CFOUR_05285).

## Reaction sequence 4
Step 1: Pimeloyl-[acyl-carrier protein] => 8-Amino-7-oxononanoate. Pimeloyl-[acyl-carrier protein] + L-Alanine <=> 8-Amino-7-oxononanoate + Acyl-carrier protein + CO2 (R10124, EC 2.3.1.47). Catalysed by 8-amino-7-oxononanoate synthase: bioF (CFOUR_06750).
Step 2: New starting compound: Pimeloyl-CoA => 8-Amino-7-oxononanoate. Pimeloyl-CoA + L-Alanine <=> 8-Amino-7-oxononanoate + CoA + CO2 (R03210, EC 2.3.1.47). Catalysed by 8-amino-7-oxononanoate synthase: bioF.
Step 3: 8-Amino-7-oxononanoate => 7,8-Diaminononanoate. S-Adenosyl-L-methionine + 8-Amino-7-oxononanoate <=> S-Adenosyl-4-methylthio-2-oxobutanoate + 7,8-Diaminononanoate (R03231, EC 2.6.1.62). Catalysed by adenosylmethionine---8-amino-7-oxononanoate aminotransferase: bioA (CFOUR_03650).
Step 4: 7,8-Diaminononanoate => Dethiobiotin. ATP + 7,8-Diaminononanoate + CO2 <=> ADP + Orthophosphate + Dethiobiotin (R03182, EC 6.3.3.3). Catalysed by dethiobiotin synthetase: bioD (CFOUR_03655).
Step 5: Dethiobiotin => Biotin. Dethiobiotin + Sulfur donor + 2 S-Adenosyl-L-methionine + 2 e- + 2 H+ <=> Biotin + 2 L-Methionine + 2 5'-Deoxyadenosine (R01078, EC 2.8.1.6). Catalysed by biotin synthase: bioB (CFOUR_02240).

## Reaction sequence 5
Step 1: IMP => N6-(1,2-Dicarboxyethyl)-AMP. GTP + IMP + L-Aspartate <=> GDP + Orthophosphate + N6-(1,2-Dicarboxyethyl)-AMP (R01135, EC 6.3.4.4). Catalysed by adenylosuccinate synthase: purA (CFOUR_09845).
Step 2: N6-(1,2-Dicarboxyethyl)-AMP => AMP. N6-(1,2-Dicarboxyethyl)-AMP <=> Fumarate + AMP (R01083, EC 4.3.2.2). Catalysed by adenylosuccinate lyase: purB (CFOUR_09370).
Step 3: AMP => ADP. ATP + AMP <=> 2 ADP (R00127, EC 2.7.4.3). Catalysed by adenylate kinase: adk (CFOUR_01855).
Step 4: ADP => ATP. ATP + NDP <=> ADP + Nucleoside triphosphate (R00331, EC 2.7.4.6). Catalysed by nucleoside-diphosphate kinase: ndk (CFOUR_08640).

## Reaction sequence 6
Step 1: Tetrahydrofolate => 5,10-Methylenetetrahydrofolate. 5,10-Methylenetetrahydrofolate + Glycine + H2O <=> Tetrahydrofolate + L-Serine (R00945, EC 2.1.2.1). Catalysed by glycine hydroxymethyltransferase: glyA1 (CFOUR_03960).
Step 2: 5,10-Methylenetetrahydrofolate <=> 5,10-Methenyltetrahydrofolate. 5,10-Methylenetetrahydrofolate + NADP+ <=> 5,10-Methenyltetrahydrofolate + NADPH (R01220, EC 1.5.1.5). Catalysed by methylenetetrahydrofolate dehydrogenase (NADP+) / methenyltetrahydrofolate cyclohydrolase: folD (CFOUR_02175).
Step 3: 5,10-Methenyltetrahydrofolate <=> 10-Formyltetrahydrofolate. 5,10-Methenyltetrahydrofolate + H2O <=> 10-Formyltetrahydrofolate + H+ (R01655, EC 3.5.4.9). Catalysed by methylenetetrahydrofolate dehydrogenase (NADP+) / methenyltetrahydrofolate cyclohydrolase: folD.
Step 4: 10-Formyltetrahydrofolate => Tetrahydrofolate. Tetrahydrofolate + Formate + ATP <=> ADP + Orthophosphate + 10-Formyltetrahydrofolate (R00943, EC 6.3.4.3). Catalysed by formate--tetrahydrofolate ligase: fhs (CFOUR_05815).

## Reaction sequence 7
Step 1: Octanoyl-[acp] => [Lipoyl-carrier protein E2]-N6-octanoyl-L-lysine. Octanoyl-[acp] + Lipoyl-carrier protein E2 <=> [Lipoyl-carrier protein E2]-N6-octanoyl-L-lysine + Acyl-carrier protein (R12427, EC 2.3.1.181). Catalysed by lipoyl(octanoyl) transferase: lipB (CFOUR_07775).
Step 2: [Lipoyl-carrier protein E2]-N6-octanoyl-L-lysine => Enzyme N6-(dihydrolipoyl)lysine. [Lipoyl-carrier protein E2]-N6-octanoyl-L-lysine + [Fe-S] cluster scaffold protein carrying a [4Fe-4S]2+ cluster + 2 S-Adenosyl-L-methionine + 2 Reduced [2Fe-2S] ferredoxin + 8 H+ <=> Enzyme N6-(dihydrolipoyl)lysine + [Fe-S] cluster scaffold protein + 2 Hydrogen sulfide + 4 Fe2+ + 2 L-Methionine + 2 5'-Deoxyadenosine + 2 Oxidized [2Fe-2S] ferredoxin (R12423, EC 2.8.1.8). Catalysed by lipoyl synthase: lipA (CFOUR_07780).
Step 3: From the substrate of step 1: Octanoyl-[acp] => [Glycine cleavage system H]-N6-octanoyl-L-lysine. Octanoyl-[acp] + Glycine cleavage system H <=> [Glycine cleavage system H]-N6-octanoyl-L-lysine + Acyl-carrier protein (R12428, EC 2.3.1.181). Catalysed by lipoyl(octanoyl) transferase: lipB.
Step 4: [Glycine cleavage system H]-N6-octanoyl-L-lysine => Dihydrolipoylprotein. [Glycine cleavage system H]-N6-octanoyl-L-lysine + [Fe-S] cluster scaffold protein carrying a [4Fe-4S]2+ cluster + 2 S-Adenosyl-L-methionine + 2 Reduced [2Fe-2S] ferredoxin + 8 H+ <=> Dihydrolipoylprotein + [Fe-S] cluster scaffold protein + 2 Hydrogen sulfide + 4 Fe2+ + 2 L-Methionine + 2 5'-Deoxyadenosine + 2 Oxidized [2Fe-2S] ferredoxin (R12424, EC 2.8.1.8). Catalysed by lipoyl synthase: lipA.

## Reaction sequence 8 (genes listed for only part of it)
Step 1: L-Glutamate => L-Glutamyl-tRNA(Glu). tRNA(Glu) + L-Glutamate + ATP <=> L-Glutamyl-tRNA(Glu) + Diphosphate + AMP (R05578, EC 6.1.1.17). Catalysed by glutamyl-tRNA synthetase: gltX1 (CFOUR_00590), gltX2 (CFOUR_05035).
Step 2: L-Glutamyl-tRNA(Glu) => (S)-4-Amino-5-oxopentanoate. Reaction R04109 (hemA), as in step 1 of reaction sequence 1.
Step 3: (S)-4-Amino-5-oxopentanoate => 5-Aminolevulinate. Reaction R02272 (hemL), as in step 2 of reaction sequence 1.
Step 4: 5-Aminolevulinate => Porphobilinogen. Reaction R00036 (hemB), as in step 3 of reaction sequence 1.
Step 5: Porphobilinogen => Hydroxymethylbilane. Reaction R00084 (hemC), as in step 4 of reaction sequence 1.
Step 6: Hydroxymethylbilane => Uroporphyrinogen III. Reaction R03165 (nasF), as in step 5 of reaction sequence 1.
Step 7: Uroporphyrinogen III => Coproporphyrinogen III. Reaction R03197 (hemE), as in step 6 of reaction sequence 1.
Step 8: Coproporphyrinogen III => Protoporphyrinogen IX. Reaction R03220 or R06895. No gene is listed for this step.
Step 9: Protoporphyrinogen IX => Protoporphyrin. Protoporphyrinogen IX + 3 Oxygen <=> Protoporphyrin + 3 Hydrogen peroxide (R03222, EC 1.3.3.4). Catalysed by protoporphyrinogen/coproporphyrinogen III oxidase: hemY.
Step 10: Protoporphyrin => Heme. Protoporphyrin + Fe2+ <=> Heme + 2 H+ (R00310, EC 4.98.1.1). Catalysed by protoporphyrin/coproporphyrin ferrochelatase: hemH.

## Reaction sequence 9 (genes listed for only part of it)
Step 1: GTP => 2,5-Diamino-6-(5-phospho-D-ribosylamino)pyrimidin-4(3H)-one. GTP + 4 H2O <=> Formate + 2,5-Diamino-6-(5-phospho-D-ribosylamino)pyrimidin-4(3H)-one + 2 Orthophosphate (R00425, EC 3.5.4.25). Catalysed by 3,4-dihydroxy 2-butanone 4-phosphate synthase / GTP cyclohydrolase II: ribBA (CFOUR_06135).
Step 2: 2,5-Diamino-6-(5-phospho-D-ribosylamino)pyrimidin-4(3H)-one => 5-Amino-6-(5'-phosphoribosylamino)uracil. 2,5-Diamino-6-(5-phospho-D-ribosylamino)pyrimidin-4(3H)-one + H2O <=> 5-Amino-6-(5'-phosphoribosylamino)uracil + Ammonia (R03459, EC 3.5.4.26). Catalysed by diaminohydroxyphosphoribosylaminopyrimidine deaminase / 5-amino-6-(5-phosphoribosylamino)uracil reductase: ribD (CFOUR_06145).
Step 3: 5-Amino-6-(5'-phosphoribosylamino)uracil => 5-Amino-6-(5'-phospho-D-ribitylamino)uracil. 5-Amino-6-(5'-phospho-D-ribitylamino)uracil + NADP+ <=> 5-Amino-6-(5'-phosphoribosylamino)uracil + NADPH + H+ (R03458, EC 1.1.1.193). Catalysed by diaminohydroxyphosphoribosylaminopyrimidine deaminase / 5-amino-6-(5-phosphoribosylamino)uracil reductase: ribD.
Step 4: 5-Amino-6-(5'-phospho-D-ribitylamino)uracil => 5-Amino-6-(1-D-ribitylamino)uracil. Reaction R07280. No gene is listed for this step.
Step 5: New starting compound: D-Ribulose 5-phosphate => L-3,4-Dihydroxybutan-2-one 4-phosphate. D-Ribulose 5-phosphate <=> L-3,4-Dihydroxybutan-2-one 4-phosphate + Formate (R07281, EC 4.1.99.12). Catalysed by 3,4-dihydroxy 2-butanone 4-phosphate synthase / GTP cyclohydrolase II: ribBA.
Step 6: 5-Amino-6-(1-D-ribitylamino)uracil + L-3,4-Dihydroxybutan-2-one 4-phosphate => 6,7-Dimethyl-8-(D-ribityl)lumazine. 5-Amino-6-(1-D-ribitylamino)uracil + L-3,4-Dihydroxybutan-2-one 4-phosphate <=> 6,7-Dimethyl-8-(D-ribityl)lumazine + 2 H2O + Orthophosphate (R04457, EC 2.5.1.78). Catalysed by 6,7-dimethyl-8-ribityllumazine synthase: ribH (CFOUR_06130).
Step 7: 6,7-Dimethyl-8-(D-ribityl)lumazine => Riboflavin. 2 6,7-Dimethyl-8-(D-ribityl)lumazine <=> Riboflavin + 5-Amino-6-(1-D-ribitylamino)uracil (R00066, EC 2.5.1.9). Catalysed by riboflavin synthase: ribE (CFOUR_06140).
Step 8: Riboflavin => FMN. ATP + Riboflavin <=> ADP + FMN (R00549, EC 2.7.1.26). Catalysed by riboflavin kinase / FMN adenylyltransferase: ribF (CFOUR_06925).
Step 9: FMN => FAD. ATP + FMN <=> Diphosphate + FAD (R00161, EC 2.7.7.2). Catalysed by riboflavin kinase / FMN adenylyltransferase: ribF.

## Reaction sequence 10
Step 1: L-Glutamine => Carbamoyl phosphate. 2 ATP + L-Glutamine + HCO3- + H2O <=> 2 ADP + Orthophosphate + L-Glutamate + Carbamoyl phosphate (R00575, EC 6.3.5.5). Catalysed by carbamoyl-phosphate synthase large subunit: carB (CFOUR_06220); carbamoyl-phosphate synthase small subunit: carA1 (CFOUR_06225).
Step 2: Carbamoyl phosphate => N-Carbamoyl-L-aspartate. Carbamoyl phosphate + L-Aspartate <=> Orthophosphate + N-Carbamoyl-L-aspartate (R01397, EC 2.1.3.2). Catalysed by aspartate carbamoyltransferase catalytic subunit: pyrB (CFOUR_06235).
Step 3: N-Carbamoyl-L-aspartate => (S)-Dihydroorotate. (S)-Dihydroorotate + H2O <=> N-Carbamoyl-L-aspartate (R01993, EC 3.5.2.3). Catalysed by dihydroorotase: pyrC (CFOUR_06230).
Step 4: (S)-Dihydroorotate => Orotate. (S)-Dihydroorotate + Quinone <=> Orotate + Hydroquinone (R01868, EC 1.3.5.2). Catalysed by dihydroorotate dehydrogenase: pyrD (CFOUR_05855).
Step 5: Orotate + 5-Phospho-alpha-D-ribose 1-diphosphate => Orotidine 5'-phosphate. Orotidine 5'-phosphate + Diphosphate <=> Orotate + 5-Phospho-alpha-D-ribose 1-diphosphate (R01870, EC 2.4.2.10). Catalysed by orotate phosphoribosyltransferase: pyrE (CFOUR_09880).
Step 6: Orotidine 5'-phosphate => UMP. Orotidine 5'-phosphate <=> UMP + CO2 (R00965, EC 4.1.1.23). Catalysed by orotidine-5'-phosphate decarboxylase: CFOUR_06215.

## Reaction sequence 11 (genes listed for only part of it)
Step 1: Chorismate <=> Isochorismate. Reaction R01717. No gene is listed for this step.
Step 2: Isochorismate => 2-Succinyl-5-enolpyruvyl-6-hydroxy-3-cyclohexene-1-carboxylate. Isochorismate + 2-Oxoglutarate <=> 2-Succinyl-5-enolpyruvyl-6-hydroxy-3-cyclohexene-1-carboxylate + CO2 (R08165, EC 2.2.1.9). Catalysed by 2-succinyl-5-enolpyruvyl-6-hydroxy-3-cyclohexene-1-carboxylate synthase: menD (CFOUR_01415).
Step 3: 2-Succinyl-5-enolpyruvyl-6-hydroxy-3-cyclohexene-1-carboxylate => (1R,6R)-6-Hydroxy-2-succinylcyclohexa-2,4-diene-1-carboxylate. Reaction R08166. No gene is listed for this step.
Step 4: (1R,6R)-6-Hydroxy-2-succinylcyclohexa-2,4-diene-1-carboxylate => 2-Succinylbenzoate. 2-Succinylbenzoate + H2O <=> (1R,6R)-6-Hydroxy-2-succinylcyclohexa-2,4-diene-1-carboxylate (R04031, EC 4.2.1.113). Catalysed by o-succinylbenzoate synthase: catB (CFOUR_01400).
Step 5: 2-Succinylbenzoate => 2-Succinylbenzoyl-CoA. ATP + 2-Succinylbenzoate + CoA <=> AMP + Diphosphate + 2-Succinylbenzoyl-CoA (R04030, EC 6.2.1.26). Catalysed by o-succinylbenzoate---CoA ligase: menE (CFOUR_01345).
Step 6: 2-Succinylbenzoyl-CoA => 1,4-Dihydroxy-2-naphthoyl-CoA. 2-Succinylbenzoyl-CoA <=> 1,4-Dihydroxy-2-naphthoyl-CoA + H2O (R07263, EC 4.1.3.36). Catalysed by naphthoate synthase: menB (CFOUR_01390).
Step 7: 1,4-Dihydroxy-2-naphthoyl-CoA => 1,4-Dihydroxy-2-naphthoate. Reaction R07262. No gene is listed for this step.
Step 8: 1,4-Dihydroxy-2-naphthoate + all-trans-Polyprenyl diphosphate => Demethylmenaquinol. all-trans-Polyprenyl diphosphate + 1,4-Dihydroxy-2-naphthoate <=> Demethylmenaquinol + Diphosphate + CO2 (R10757, EC 2.5.1.74). Catalysed by 1,4-dihydroxy-2-naphthoate polyprenyltransferase: menA (CFOUR_01265).
Step 9: Demethylmenaquinol => Menaquinol. Demethylmenaquinol + S-Adenosyl-L-methionine <=> Menaquinol + S-Adenosyl-L-homocysteine (R09736, EC 2.1.1.163). Catalysed by demethylmenaquinone methyltransferase / 2-methoxy-6-polyprenyl-1,4-benzoquinol methylase: ubiE (CFOUR_01455).

## Reaction sequence 12 (genes listed for only part of it)
Step 1: Sulfur-carrier protein => Adenylyl-[sulfur-carrier protein]. Reaction R07459. No gene is listed for this step.
Step 2: Adenylyl-[sulfur-carrier protein] => Thiocarboxy-[sulfur-carrier protein]. Reaction R07461. No gene is listed for this step.
Step 3: New starting compound: Glycine => Iminoglycine. Glycine + Oxygen <=> Iminoglycine + Hydrogen peroxide (R07463, EC 1.4.3.19). Catalysed by glycine oxidase: thiO (CFOUR_02835).
Step 4: 1-Deoxy-D-xylulose 5-phosphate + Iminoglycine + Thiocarboxy-[sulfur-carrier protein] => 2-[(2R,5Z)-2-Carboxy-4-methylthiazol-5(2H)-ylidene]ethyl phosphate. 1-Deoxy-D-xylulose 5-phosphate + Iminoglycine + Thiocarboxy-[sulfur-carrier protein] <=> 2-[(2R,5Z)-2-Carboxy-4-methylthiazol-5(2H)-ylidene]ethyl phosphate + Sulfur-carrier protein + 2 H2O (R10247, EC 2.8.1.10). Catalysed by thiazole synthase: thiG (CFOUR_02825).
Step 5: 2-[(2R,5Z)-2-Carboxy-4-methylthiazol-5(2H)-ylidene]ethyl phosphate => 2-(2-Carboxy-4-methylthiazol-5-yl)ethyl phosphate. Reaction R09977. No gene is listed for this step.
Step 6: New starting compound: Aminoimidazole ribotide => 4-Amino-2-methyl-5-(phosphooxymethyl)pyrimidine. Aminoimidazole ribotide + S-Adenosyl-L-methionine <=> 4-Amino-2-methyl-5-(phosphooxymethyl)pyrimidine + 5'-Deoxyadenosine + L-Methionine + Formate + CO (R03472, EC 4.1.99.17). Catalysed by phosphomethylpyrimidine synthase: thiC (CFOUR_02885).
Step 7: 4-Amino-2-methyl-5-(phosphooxymethyl)pyrimidine => 4-Amino-5-hydroxymethyl-2-methylpyrimidine diphosphate. ATP + 4-Amino-2-methyl-5-(phosphooxymethyl)pyrimidine <=> ADP + 4-Amino-5-hydroxymethyl-2-methylpyrimidine diphosphate (R04509, EC 2.7.4.7). Catalysed by hydroxymethylpyrimidine/phosphomethylpyrimidine kinase: thiD (CFOUR_01765).
Step 8: 4-Amino-5-hydroxymethyl-2-methylpyrimidine diphosphate + 2-(2-Carboxy-4-methylthiazol-5-yl)ethyl phosphate => Thiamin monophosphate. 4-Amino-5-hydroxymethyl-2-methylpyrimidine diphosphate + 2-(2-Carboxy-4-methylthiazol-5-yl)ethyl phosphate <=> Thiamin monophosphate + Diphosphate + CO2 (R10712, EC 2.5.1.3). Catalysed by thiamine-phosphate pyrophosphorylase: thiE (CFOUR_02840).
Step 9: Thiamin monophosphate => Thiamin diphosphate. ATP + Thiamin monophosphate <=> ADP + Thiamin diphosphate (R00617, EC 2.7.4.16). Catalysed by thiamine-monophosphate kinase: thiL (CFOUR_05160).

## Reaction sequence 13 (genes listed for only part of it)
Step 1: UMP <=> UDP. ATP + UMP <=> ADP + UDP (R00158, EC 2.7.4.22). Catalysed by uridylate kinase: pyrH (CFOUR_07105).
Step 2: UDP <=> UTP. ATP + UDP <=> ADP + UTP (R00156, EC 2.7.4.6). Catalysed by nucleoside-diphosphate kinase: ndk.
Step 3: UTP => CTP. Reaction R00571 or R00573. No gene is listed for this step.
Step 4: CTP <=> CDP. ATP + CDP <=> ADP + CTP (R00570, EC 2.7.4.6). Catalysed by nucleoside-diphosphate kinase: ndk.

## Reaction sequence 14 (genes listed for only part of it)
Step 1: L-Valine <=> 3-Methyl-2-oxobutanoic acid. L-Valine + 2-Oxoglutarate <=> 3-Methyl-2-oxobutanoic acid + L-Glutamate (R01214, EC 2.6.1.42). Catalysed by branched-chain amino acid aminotransferase: ilvE (CFOUR_07735).
Step 2: 3-Methyl-2-oxobutanoic acid => 2-Dehydropantoate. 5,10-Methylenetetrahydrofolate + 3-Methyl-2-oxobutanoic acid + H2O <=> Tetrahydrofolate + 2-Dehydropantoate (R01226, EC 2.1.2.11). Catalysed by 3-methyl-2-oxobutanoate hydroxymethyltransferase: panB (CFOUR_09905).
Step 3: 2-Dehydropantoate => (R)-Pantoate. Reaction R02472. No gene is listed for this step.
Step 4: New starting compound: L-Aspartate => beta-Alanine. Reaction R00489. No gene is listed for this step.
Step 5: (R)-Pantoate + beta-Alanine => Pantothenate. ATP + (R)-Pantoate + beta-Alanine <=> AMP + Diphosphate + Pantothenate (R02473, EC 6.3.2.1). Catalysed by pantoate--beta-alanine ligase: panC1 (CFOUR_09535), panC2 (CFOUR_09910).

## Further reactions
* Uroporphyrinogen III => Precorrin 2. 2 S-Adenosyl-L-methionine + Uroporphyrinogen III <=> 2 S-Adenosyl-L-homocysteine + Precorrin 2 (R03194, EC 2.1.1.107). Catalysed by uroporphyrin-III C-methyltransferase: sumT (CFOUR_07020); uroporphyrinogen III methyltransferase / synthase: nasF.
* 2-Methoxy-6-all-trans-polyprenyl-1,4-benzoquinol => 5-Methoxy-2-methyl-3-(all-trans-polyprenyl)benzene-1,4-diol. S-Adenosyl-L-methionine + 2-Methoxy-6-all-trans-polyprenyl-1,4-benzoquinol <=> S-Adenosyl-L-homocysteine + 5-Methoxy-2-methyl-3-(all-trans-polyprenyl)benzene-1,4-diol (R09737, EC 2.1.1.201). Catalysed by demethylmenaquinone methyltransferase / 2-methoxy-6-polyprenyl-1,4-benzoquinol methylase: ubiE.
* Dimethylbenzimidazole => N1-(5-Phospho-alpha-D-ribosyl)-5,6-dimethylbenzimidazole. Nicotinate D-ribonucleotide + Dimethylbenzimidazole <=> Nicotinate + N1-(5-Phospho-alpha-D-ribosyl)-5,6-dimethylbenzimidazole + H+ (R04148, EC 2.4.2.21). Catalysed by nicotinate-nucleotide--dimethylbenzimidazole phosphoribosyltransferase: cobU (CFOUR_07730).
* N1-(5-Phospho-alpha-D-ribosyl)-5,6-dimethylbenzimidazole => alpha-Ribazole. N1-(5-Phospho-alpha-D-ribosyl)-5,6-dimethylbenzimidazole + H2O <=> alpha-Ribazole + Orthophosphate (R04594, EC 3.1.3.73). Catalysed by ribonuclease H / adenosylcobalamin/alpha-ribazole phosphatase: pspA2 (CFOUR_07895).
* Nicotinate D-ribonucleotide => Deamino-NAD+. ATP + Nicotinate D-ribonucleotide <=> Diphosphate + Deamino-NAD+ (R03005, EC 2.7.7.18). Catalysed by nicotinate-nucleotide adenylyltransferase: nadD (CFOUR_08585).
* Deamino-NAD+ => NAD+. ATP + Deamino-NAD+ + Ammonia <=> AMP + Diphosphate + NAD+ (R00189, EC 6.3.1.5). Catalysed by NAD+ synthase: nadE (CFOUR_09035).
* D-Fructose 6-phosphate => D-Mannose 6-phosphate. D-Mannose 6-phosphate <=> D-Fructose 6-phosphate (R00772, EC 5.3.1.8). Catalysed by mannose-6-phosphate isomerase: manA (CFOUR_02540).
* D-Mannose 1-phosphate => GDP-mannose. GTP + D-Mannose 1-phosphate <=> Diphosphate + GDP-mannose (R00885, EC 2.7.7.13). Catalysed by mannose-1-phosphate guanylyltransferase: hddC (CFOUR_02510).
* D-Glucose 1-phosphate => UDP-glucose. UTP + D-Glucose 1-phosphate <=> Diphosphate + UDP-glucose (R00289, EC 2.7.7.9). Catalysed by UTP--glucose-1-phosphate uridylyltransferase: gtaB1 (CFOUR_03385), gtaB2 (CFOUR_08095).
* UDP-glucose => UDP-glucuronate. UDP-glucose + H2O + 2 NAD+ <=> UDP-glucuronate + 2 NADH + 2 H+ (R00286, EC 1.1.1.22). Catalysed by UDPglucose 6-dehydrogenase: tuaD1 (CFOUR_08120), tuaD2 (CFOUR_10115).
* 2-Oxo-3-hydroxy-4-phosphobutanoate <=> O-Phospho-4-hydroxy-L-threonine. O-Phospho-4-hydroxy-L-threonine + 2-Oxoglutarate <=> 2-Oxo-3-hydroxy-4-phosphobutanoate + L-Glutamate (R05085, EC 2.6.1.52). Catalysed by phosphoserine aminotransferase: serC (CFOUR_03140).
* Pyridoxine phosphate => Pyridoxal phosphate. Pyridoxine phosphate + Oxygen <=> Hydrogen peroxide + Pyridoxal phosphate (R00278, EC 1.4.3.5). Catalysed by pyridoxamine 5'-phosphate oxidase: pdxH (CFOUR_04170).
* Pimelate => Pimeloyl-CoA. ATP + Pimelate + CoA <=> AMP + Diphosphate + Pimeloyl-CoA (R03209, EC 6.2.1.14). Catalysed by 6-carboxyhexanoate--CoA ligase: bioW (CFOUR_06755).
* Adenylated molybdopterin => Molybdoenzyme molybdenum cofactor. Adenylated molybdopterin + Molybdate <=> Molybdoenzyme molybdenum cofactor + AMP + H2O (R09735, EC 2.10.1.1). Catalysed by molybdopterin molybdotransferase: moeA (CFOUR_03390).
* 8-Amino-7-(carboxyamino)nonanoate => Dethiobiotin. 8-Amino-7-(carboxyamino)nonanoate + ATP <=> Dethiobiotin + ADP + Orthophosphate (R12934, EC 6.3.3.3). Catalysed by dethiobiotin synthetase: bioD.
* D-Ribose 5-phosphate + D-Glyceraldehyde 3-phosphate + L-Glutamine => Pyridoxal phosphate. D-Ribose 5-phosphate + D-Glyceraldehyde 3-phosphate + L-Glutamine <=> Pyridoxal phosphate + L-Glutamate + 3 H2O + Orthophosphate (R10089, EC 4.3.3.6). Catalysed by pyridoxal 5'-phosphate synthase pdxS subunit: pdxS (CFOUR_05780).
* Chorismate => 4-Amino-4-deoxychorismate. Chorismate + L-Glutamine <=> 4-Amino-4-deoxychorismate + L-Glutamate (R01716, EC 2.6.1.85). Catalysed by para-aminobenzoate synthetase: trpE1 (CFOUR_07300).
* 4-Amino-4-deoxychorismate => 4-Aminobenzoate. 4-Amino-4-deoxychorismate <=> 4-Aminobenzoate + Pyruvate (R05553, EC 4.1.3.38). Catalysed by 4-amino-4-deoxychorismate lyase: dat (CFOUR_09275).
* Heme => Heme O. Heme + H2O + trans,trans-Farnesyl diphosphate <=> Heme O + Diphosphate (R07411, EC 2.5.1.141). Catalysed by heme o synthase: ctaB (CFOUR_06055).
* Heme O => Heme A. Heme O + H2O + 2 Acceptor <=> Heme A + 2 Reduced acceptor (R07412, EC 1.17.99.9). Catalysed by heme a synthase: ctaA (CFOUR_06045).
* GTP => 7,8-Dihydroneopterin 3'-triphosphate. GTP + H2O <=> 7,8-Dihydroneopterin 3'-triphosphate + Formate (R00424, EC 3.5.4.16). Catalysed by GTP cyclohydrolase IA: folE.
* 4-Methyl-5-(2-phosphooxyethyl)thiazole + 4-Amino-5-hydroxymethyl-2-methylpyrimidine diphosphate => Thiamin monophosphate. 4-Amino-5-hydroxymethyl-2-methylpyrimidine diphosphate + 4-Methyl-5-(2-phosphooxyethyl)thiazole <=> Diphosphate + Thiamin monophosphate (R03223, EC 2.5.1.3). Catalysed by thiamine-phosphate pyrophosphorylase: thiE.
* NAD+ => NADP+. ATP + NAD+ <=> ADP + NADP+ (R00104, EC 2.7.1.23). Catalysed by NAD+ kinase: ppnK (CFOUR_05485).
* Dihydrofolate <=> Folate. Dihydrofolate + NAD+ <=> Folate + NADH + H+ (R02235, EC 1.5.1.3). Catalysed by dihydrofolate reductase: folA.
* Folate => Tetrahydrofolate. Tetrahydrofolate + 2 NAD+ <=> Folate + 2 NADH + 2 H+ (R00937, EC 1.5.1.3). Catalysed by dihydrofolate reductase: folA.
* Tetrahydrofolate <=> THF-L-glutamate. ATP + Tetrahydrofolate + L-Glutamate <=> ADP + Orthophosphate + THF-L-glutamate (R00942, EC 6.3.2.17). Catalysed by dihydrofolate synthase / folylpolyglutamate synthase: fgs.
* Folate => Tetrahydrofolate. Tetrahydrofolate + 2 NADP+ <=> Folate + 2 NADPH + 2 H+ (R00940, EC 1.5.1.3). Catalysed by dihydrofolate reductase: folA.
* Dihydrofolate <=> Folate. Dihydrofolate + NADP+ <=> Folate + NADPH + H+ (R02236, EC 1.5.1.3). Catalysed by dihydrofolate reductase: folA.
* 4-Amino-5-hydroxymethyl-2-methylpyrimidine => 4-Amino-2-methyl-5-(phosphooxymethyl)pyrimidine. ATP + 4-Amino-5-hydroxymethyl-2-methylpyrimidine <=> ADP + 4-Amino-2-methyl-5-(phosphooxymethyl)pyrimidine (R03471, EC 2.7.1.49). Catalysed by hydroxymethylpyrimidine/phosphomethylpyrimidine kinase: thiD.
* Enzyme N6-(dihydrolipoyl)lysine <=> Enzyme N6-(lipoyl)lysine. Enzyme N6-(dihydrolipoyl)lysine + NAD+ <=> Enzyme N6-(lipoyl)lysine + NADH + H+ (R07618, EC 1.8.1.4). Catalysed by dihydrolipoyl dehydrogenase: lpd (CFOUR_00970).
* Pyridoxal <=> Pyridoxal phosphate. ATP + Pyridoxal <=> ADP + Pyridoxal phosphate (R00174, EC 2.7.1.35). Catalysed by pyridoxine kinase: pdxY (CFOUR_08345).
* L-Methionine => S-Adenosyl-L-methionine. Orthophosphate + Diphosphate + S-Adenosyl-L-methionine <=> ATP + L-Methionine + H2O (R00177, EC 2.5.1.6). Catalysed by S-adenosylmethionine synthetase: metK (CFOUR_06190).
* Nicotinamide => Nicotinate. Nicotinamide + H2O <=> Nicotinate + Ammonia (R01268, EC 3.5.1.19). Catalysed by nicotinamidase/pyrazinamidase: CFOUR_08910.
* Nicotinate => Nicotinate D-ribonucleotide. Nicotinate D-ribonucleotide + Diphosphate + ADP + Orthophosphate <=> Nicotinate + 5-Phospho-alpha-D-ribose 1-diphosphate + ATP + H2O + H+ (R01724, EC 6.3.4.21). Catalysed by nicotinate phosphoribosyltransferase: pncB1 (CFOUR_08985).
* Pyridoxine <=> Pyridoxine phosphate. ATP + Pyridoxine <=> ADP + Pyridoxine phosphate (R01909, EC 2.7.1.35). Catalysed by pyridoxine kinase: pdxY.
* L-Cysteine => [Enzyme]-S-sulfanylcysteine. [Enzyme]-cysteine + L-Cysteine <=> [Enzyme]-S-sulfanylcysteine + L-Alanine (R07460, EC 2.8.1.7). Catalysed by cysteine desulfurase: iscS (CFOUR_04775).
* 7,8-Dihydrobiopterin => Tetrahydrobiopterin. Tetrahydrobiopterin + NADP+ <=> 7,8-Dihydrobiopterin + NADPH + H+ (R11765, EC 1.5.1.3). Catalysed by dihydrofolate reductase: folA.
* THF-polyglutamate <=> THF-polyglutamate. ATP + THF-polyglutamate(n) + L-Glutamate <=> ADP + Orthophosphate + THF-polyglutamate(n+1) (R04241, EC 6.3.2.17). Catalysed by dihydrofolate synthase / folylpolyglutamate synthase: fgs.

Name of this pathway: Biosynthesis of cofactors - Corynebacterium fournieri
KEGG pathway cfou01240
Class: Pathway map

## Modules complete in this genome
* Tetrahydrofolate biosynthesis, GTP => THF (M00126)
* Adenine ribonucleotide biosynthesis, IMP => ADP,ATP (M00049)
* C1-unit interconversion, prokaryotes (M00140)
* Coenzyme A biosynthesis, pantothenate => CoA (M00120)
* Biotin biosynthesis, pimeloyl-ACP/CoA => biotin (M00123)
* Biotin biosynthesis, BioW pathway, pimelate => pimeloyl-CoA => biotin (M00577)
* Lipoic acid biosynthesis, plants and bacteria, octanoyl-ACP => dihydrolipoyl-E2/H (M00881)
* Heme biosynthesis, bacteria, glutamyl-tRNA => coproporphyrin III => heme (M00926)
